KBase model GCF_000196675.1: Reactions with no subsystem (part 2 of 2)
Organism: Pseudonocardia benzenivorans CB1190
209 reactions and 316 genes.

105. citrate hydroxymutase (rxn00973_c0), EC 4.2.1.3
   Citrate ⇌ Isocitrate  (cytosol)
   Genes: PSED_RS16865
   KEGG R01324

106. DNA replication (rxn13783_c0)
   → DNA replication  (cytosol)
   Genes: PSED_RS01985 and PSED_RS00010 and PSED_RS14170 and PSED_RS00005 and PSED_RS01520 and PSED_RS00030 and PSED_RS10105 and PSED_RS22230 and PSED_RS31365 and PSED_RS26590 and PSED_RS00025 and PSED_RS33120 and PSED_RS01755 and PSED_RS26500 and PSED_RS32280 and PSED_RS08960 and PSED_RS19020 and PSED_RS23735 and PSED_RS17155 and PSED_RS04825 and PSED_RS19015 and PSED_RS14510

107. rxn12008 (rxn12008_c0), EC 2.5.1.-
   Isopentenyldiphosphate + all-trans-Heptaprenyl diphosphate → PPi + H+ + Farnesylfarnesylgeraniol  (cytosol)
   Genes: PSED_RS27700
   KEGG R05611

108. aminopeptidase (rxn12637_c0), EC 3.4.13.18
   H2O + gly-asp-L ⇌ Glycine + L-Aspartate  (cytosol)
   Genes: (PSED_RS11765 and PSED_RS26950 and PSED_RS23475) or PSED_RS22790 or PSED_RS17630 or PSED_RS09490

109. Gly-Phe aminopeptidase (rxn12846_c0), EC 3.4.11.2
   H2O + Gly-Phe ⇌ Glycine + L-Phenylalanine  (cytosol)
   Genes: (PSED_RS11765 and PSED_RS26950 and PSED_RS23475) or PSED_RS22790 or PSED_RS17630 or PSED_RS09490

110. aminopeptidase (rxn12641_c0), EC 3.4.13.18
   H2O + L-alanylglycine ⇌ Glycine + L-Alanine  (cytosol)
   Genes: (PSED_RS11765 and PSED_RS26950 and PSED_RS23475) or PSED_RS22790 or PSED_RS17630 or PSED_RS09490

111. Gly-Try aminopeptidase (rxn12847_c0), EC 3.4.11.2
   H2O + Gly-Tyr ⇌ Glycine + L-Tyrosine  (cytosol)
   Genes: (PSED_RS11765 and PSED_RS26950 and PSED_RS23475) or PSED_RS22790 or PSED_RS17630 or PSED_RS09490

112. aminopeptidase (rxn12646_c0), EC 3.4.13.18
   H2O + Gly-Gln ⇌ Glycine + L-Glutamine  (cytosol)
   Genes: (PSED_RS11765 and PSED_RS26950 and PSED_RS23475) or PSED_RS22790 or PSED_RS17630 or PSED_RS09490

113. Gly-Cys aminopeptidase (rxn12844_c0), EC 3.4.11.2
   H2O + Gly-Cys ⇌ Glycine + L-Cysteine  (cytosol)
   Genes: (PSED_RS11765 and PSED_RS26950 and PSED_RS23475) or PSED_RS22790 or PSED_RS17630 or PSED_RS09490

114. methionyl aminopeptidase (rxn12634_c0)
   H2O + gly-glu-L ⇌ L-Glutamate + Glycine  (cytosol)
   Genes: (PSED_RS11765 and PSED_RS26950 and PSED_RS23475) or PSED_RS22790 or PSED_RS17630 or PSED_RS09490

115. 10-Formyltetrahydrofolate:L-glutamate ligase (ADP-forming) (rxn01210_c0), EC 6.3.2.12, 6.3.2.17
   ATP + L-Glutamate + 10-Formyltetrahydrofolate → ADP + Phosphate + H+ + 10-Formyl-THF-L-glutamate  (cytosol)
   Genes: PSED_RS09910
   KEGG R01654

116. methionyl aminopeptidase (rxn12640_c0)
   H2O + ala-L-glu-L ⇌ L-Glutamate + L-Alanine  (cytosol)
   Genes: (PSED_RS11765 and PSED_RS26950 and PSED_RS23475) or PSED_RS22790 or PSED_RS17630 or PSED_RS09490

117. 4-Hydroxy-L-glutamate:2-oxoglutarate aminotransferase (rxn02339_c0), EC 2.6.1.23
   2-Oxoglutarate + 4-Hydroxy-L-glutamate ⇌ L-Glutamate + 4-Hydroxy-2-oxoglutarate  (cytosol)
   Genes: PSED_RS30775 and PSED_RS27215 and PSED_RS17780 and PSED_RS02405 and PSED_RS17790 and PSED_RS29955 and PSED_RS29195 and PSED_RS27250
   KEGG R03266

118. gamma-glutamyltranspeptidase family protein (rxn02792_c0), EC 2.3.2.2
   L-Glutamate + H+ + L-3-Cyanoalanine → H2O + CO2 + gamma-Glutamyl-3-aminopropiononitrile  (cytosol)
   Genes: PSED_RS06730

119. methionyl aminopeptidase (rxn12644_c0)
   H2O + ala-L-Thr-L ⇌ L-Alanine + L-Threonine  (cytosol)
   Genes: (PSED_RS11765 and PSED_RS26950 and PSED_RS23475) or PSED_RS22790 or PSED_RS17630 or PSED_RS09490

120. aminopeptidase (rxn12639_c0), EC 3.4.13.18
   H2O + Ala-Gln ⇌ L-Alanine + L-Glutamine  (cytosol)
   Genes: (PSED_RS11765 and PSED_RS26950 and PSED_RS23475) or PSED_RS22790 or PSED_RS17630 or PSED_RS09490

121. aminopeptidase (rxn12633_c0), EC 3.4.13.18
   H2O + ala-L-asp-L ⇌ L-Alanine + L-Aspartate  (cytosol)
   Genes: (PSED_RS11765 and PSED_RS26950 and PSED_RS23475) or PSED_RS22790 or PSED_RS17630 or PSED_RS09490

122. aminopeptidase (rxn12642_c0), EC 3.4.13.18
   H2O + Ala-His ⇌ L-Alanine + L-Histidine  (cytosol)
   Genes: (PSED_RS11765 and PSED_RS26950 and PSED_RS23475) or PSED_RS22790 or PSED_RS17630 or PSED_RS09490

123. methionyl aminopeptidase (rxn12636_c0)
   H2O + H+ + met-L-ala-L ⇌ L-Alanine + L-Methionine  (cytosol)
   Genes: (PSED_RS11765 and PSED_RS26950 and PSED_RS23475) or PSED_RS22790 or PSED_RS17630 or PSED_RS09490

124. aminopeptidase (rxn12635_c0), EC 3.4.13.18
   H2O + Gly-Met ⇌ Glycine + L-Methionine  (cytosol)
   Genes: (PSED_RS11765 and PSED_RS26950 and PSED_RS23475) or PSED_RS22790 or PSED_RS17630 or PSED_RS09490

125. Gly-Leu aminopeptidase (rxn12845_c0), EC 3.4.11.2
   H2O + Gly-Leu ⇌ Glycine + L-Leucine  (cytosol)
   Genes: (PSED_RS11765 and PSED_RS26950 and PSED_RS23475) or PSED_RS22790 or PSED_RS17630 or PSED_RS09490

126. methionyl aminopeptidase (rxn12645_c0)
   H2O + gly-asn-L ⇌ Glycine + L-Asparagine  (cytosol)
   Genes: (PSED_RS11765 and PSED_RS26950 and PSED_RS23475) or PSED_RS22790 or PSED_RS17630 or PSED_RS09490

127. isopentadecanoyl-lipoteichoic acid synthesis (n=24), linked, glucose substituted (rxn10304_c0), EC 2.4.1.52
   24 UDP-glucose + Isopentadecanoyllipoteichoic acid (n=24), linked, unsubstituted ⇌ 24 UDP + Isopentadecanoyllipoteichoic acid (n=24), linked, glucose substituted  (cytosol)
   Genes: PSED_RS13840

128. NAD kinase (dTTP) (rxn10060_c0), EC 2.7.1.23
   NAD + TTP ⇌ NADP + H+ + dTDP  (cytosol)
   Genes: PSED_RS19070

129. palmitoyl-lipoteichoic acid synthesis (n=24), linked, N-acetylglucosamine substituted (rxn10307_c0), EC 2.7.8.-
   24 UDP-N-acetylglucosamine + Palmitoyllipoteichoic acid (n=24), linked, unsubstituted ⇌ 24 UDP + Palmitoyllipoteichoic acid (n=24), linked, N-acetyl-D-glucosamine  (cytosol)
   Genes: PSED_RS08400

130. methionyl aminopeptidase (rxn12638_c0)
   H2O + gly-pro-L → Glycine + L-Proline  (cytosol)
   Genes: (PSED_RS11765 and PSED_RS26950 and PSED_RS23475) or PSED_RS22790 or PSED_RS17630 or PSED_RS09490

131. (S)-2-methylbutanoyl-CoA:oxygen 2,3-oxidoreductase (rxn02268_c0), EC 1.3.99.2
   O2 + 2 2-Methylbutyryl-CoA → 2 H2O + 2 Tiglyl-CoA  (cytosol)
   Genes: (PSED_RS03690 and PSED_RS02645 and PSED_RS16805 and PSED_RS03700 and PSED_RS26190 and PSED_RS20020 and PSED_RS04690 and PSED_RS26200) or (PSED_RS14630 and PSED_RS20535 and PSED_RS14745 and PSED_RS08535 and PSED_RS26100 and PSED_RS07900 and PSED_RS30895 and PSED_RS20475 and PSED_RS13685 and PSED_RS12890 and PSED_RS05935 and PSED_RS22690 and PSED_RS06755 and PSED_RS02550 and PSED_RS27420 and PSED_RS31320 and PSED_RS11010 and PSED_RS19980 and PSED_RS02620 and PSED_RS18320 and PSED_RS23935 and PSED_RS08925 and PSED_RS02640 and PSED_RS33520)

132. FACOAL150(anteiso) (rxn05248_c0), EC 6.2.1.3
   ATP + CoA + fa4 → PPi + AMP + fa4coa  (cytosol)
   Genes: PSED_RS02520 and PSED_RS07955 and PSED_RS12930 and PSED_RS20455 and PSED_RS35565 and PSED_RS00640 and PSED_RS27100 and PSED_RS01475 and PSED_RS21080 and PSED_RS29500 and PSED_RS02835 and PSED_RS25500 and PSED_RS20495 and PSED_RS08000 and PSED_RS13110 and PSED_RS08915 and PSED_RS12710 and PSED_RS12320 and PSED_RS01270 and PSED_RS10445 and PSED_RS08045 and PSED_RS33710 and PSED_RS18670 and PSED_RS08055 and PSED_RS13375 and PSED_RS04280 and PSED_RS13845 and PSED_RS14615 and PSED_RS06740 and PSED_RS03160 and PSED_RS19480 and PSED_RS19925 and PSED_RS26315 and PSED_RS15005 and PSED_RS02575 and PSED_RS07770 and PSED_RS29580 and PSED_RS06665 and PSED_RS28190 and PSED_RS02750 and PSED_RS28055 and PSED_RS27305 and PSED_RS27430 and PSED_RS25115 and PSED_RS25880 and PSED_RS10365 and PSED_RS16790 and PSED_RS12845 and PSED_RS07470 and PSED_RS27470 and PSED_RS30965 and PSED_RS08015 and PSED_RS26435 and PSED_RS24490

133. anteisopentadecanoyl-lipoteichoic acid synthesis (n=24), linked, N-acetylglucosamine substituted (rxn10314_c0), EC 2.7.8.-
   24 UDP-N-acetylglucosamine + Anteisopentadecanoyllipoteichoic acid (n=24), linked, unsubstituted ⇌ 24 UDP + Anteisopentadecanoyllipoteichoic acid (n=24), linked, N-acetyl-D-glucosamine  (cytosol)
   Genes: PSED_RS08400

134. NCAIR synthetase and NCAIR mutase (rxn05229_c0)
   ATP + H2CO3 + AIR → ADP + Phosphate + H+ + 5'-Phosphoribosyl-4-carboxy-5-aminoimidazole  (cytosol)
   Genes: PSED_RS26120 and PSED_RS26115

135. FMN-dependent monooxygenase (hexanesulfonate) (rxn10067_c0)
   O2 + FMNH2 + hexanesulfonate → H2O + FMN + H+ + Sulfite + hexanal  (cytosol)
   Genes: PSED_RS22560 and PSED_RS11005 and PSED_RS11040

136. sulphite reductase (rxn05902_c0), EC 1.8.7.1
   3 H2O + H2S + 3 Oxidizedferredoxin ⇌ 6 H+ + Sulfite + 3 Reducedferredoxin  (cytosol)
   Genes: PSED_RS22505

137. 14-methyl-trans-pentadec-2-enoyl-ACP:NAD+ oxidoreductase (A-specific) (rxn05450_c0), EC 1.3.1.0
   NADH + H+ + 14-methyl-trans-pentadec-2-enoyl-ACP → NAD + 14-methyl-pentadecanoyl-ACP  (cytosol)
   Genes: PSED_RS16825

138. 4-amino-5-hydroxymethyl-2-methylpyrimidine synthetase (rxn09997_c0)
   H2O + AIR ⇌ 0.5 O2 + Phosphate + H+ + Glycolaldehyde + Toxopyrimidine  (cytosol)
   Genes: PSED_RS30710

139. Acetyl-CoA:carbon-dioxide ligase (ADP-forming) (rxn06673_c0), EC 6.4.1.2
   Acetyl-CoA + Carboxybiotin-carboxyl-carrier protein → Malonyl-CoA + Holo-[carboxylase]  (cytosol)
   Genes: PSED_RS26220 and PSED_RS14820
   KEGG R04386

140. 10-methyl-trans-undec-2-enoyl-ACP:NAD+ oxidoreductase (A-specific) (rxn05448_c0), EC 1.3.1.0
   NADH + H+ + 10-methyl-trans-undec-2-enoyl-ACP → NAD + 10-methyl-undecanoyl-ACP  (cytosol)
   Genes: PSED_RS16825

141. 10-methyl-undecanoyl-ACP:malonyl-[acyl-carrier-protein] C-acyltransferase (decarboxylating) (rxn05425_c0), EC 2.3.1.0
   Malonyl-acyl-carrierprotein- + 10-methyl-undecanoyl-ACP → CO2 + ACP + 12-methyl-3-oxo-tridecanoyl-ACP  (cytosol)
   Genes: PSED_RS10735 and PSED_RS10725 and PSED_RS02565

142. 12-methyl-3-oxo-tridecanoyl-ACP:NADP+ oxidoreductase (rxn05426_c0), EC 1.1.1.0
   NADPH + H+ + 12-methyl-3-oxo-tridecanoyl-ACP ⇌ NADP + 12-methyl-3-hydroxy-tridecanoyl-ACP  (cytosol)
   Genes: PSED_RS12280 and PSED_RS13040 and PSED_RS20485 and PSED_RS27425 and PSED_RS25580 and PSED_RS12965 and PSED_RS14625 and PSED_RS07435 and PSED_RS13370 and PSED_RS30735 and PSED_RS07410 and PSED_RS18590 and PSED_RS05835 and PSED_RS06810 and PSED_RS16925 and PSED_RS02525 and PSED_RS16780 and PSED_RS11190 and PSED_RS20935 and PSED_RS18615 and PSED_RS11390 and PSED_RS00780 and PSED_RS13390 and PSED_RS19475 and PSED_RS07740 and PSED_RS15590 and PSED_RS13385 and PSED_RS27490 and PSED_RS09070 and PSED_RS06830 and PSED_RS33685

143. 6-methyl-trans-hept-2-enoyl-ACP:NAD+ oxidoreductase (A-specific) (rxn05446_c0), EC 1.3.1.0
   NADH + H+ + 6-methyl-trans-hept-2-enoyl-ACP → NAD + 6-methyl-heptanoyl-ACP  (cytosol)
   Genes: PSED_RS16825

144. 6-methyl-heptanoyl-ACP:malonyl-[acyl-carrier-protein] C-acyltransferase (decarboxylating) (rxn05417_c0), EC 2.3.1.0
   Malonyl-acyl-carrierprotein- + 6-methyl-heptanoyl-ACP → CO2 + ACP + 8-methyl-3-oxo-nonanoyl-ACP  (cytosol)
   Genes: PSED_RS10735 and PSED_RS10725 and PSED_RS02565

145. 8-methyl-3-oxo-nonanoyl-ACP:NADP+ oxidoreductase (rxn05418_c0), EC 1.1.1.0
   NADPH + H+ + 8-methyl-3-oxo-nonanoyl-ACP ⇌ NADP + 8-methyl-3-hydroxy-nonanoyl-ACP  (cytosol)
   Genes: PSED_RS12280 and PSED_RS13040 and PSED_RS20485 and PSED_RS27425 and PSED_RS25580 and PSED_RS12965 and PSED_RS14625 and PSED_RS07435 and PSED_RS13370 and PSED_RS18590 and PSED_RS07410 and PSED_RS30735 and PSED_RS05835 and PSED_RS06810 and PSED_RS16925 and PSED_RS02525 and PSED_RS16780 and PSED_RS11190 and PSED_RS20935 and PSED_RS18615 and PSED_RS00780 and PSED_RS11390 and PSED_RS13390 and PSED_RS07740 and PSED_RS15590 and PSED_RS27490 and PSED_RS13385 and PSED_RS19475 and PSED_RS09070 and PSED_RS06830 and PSED_RS33685

146. RNA transcription (rxn13784_c0)
   → RNA transcription  (cytosol)
   Genes: PSED_RS23085 and PSED_RS26900 and PSED_RS27090 and PSED_RS23325 and PSED_RS23765 and PSED_RS08900 and PSED_RS27095 and PSED_RS33300 and PSED_RS15255 and PSED_RS33210 and PSED_RS23645

147. anteisoheptadecanoyl-lipoteichoic acid synthesis (n=24), linked, glucose substituted (rxn10302_c0), EC 2.4.1.52
   24 UDP-glucose + Anteisoheptadecanoyllipoteichoic acid (n=24), linked, unsubstituted ⇌ 24 UDP + Anteisoheptadecanoyllipoteichoic acid (n=24), linked, glucose substituted  (cytosol)
   Genes: PSED_RS13840

148. Ferrocytochrome-c:oxygen oxidoreductase (rxn00058_c0), EC 1.7.2.1, 1.9.3.1
   O2 + 4 H+ + 4 Cytochrome c2+ ⇌ 2 H2O + 4 Cytochrome c3+  (cytosol)
   Genes: PSED_RS22705 or (PSED_RS07490 and PSED_RS11775 and PSED_RS24945 and PSED_RS29260) or PSED_RS13800
   KEGG R00081

149. N-(omega)-Hydroxyarginine,NADPH:oxygen oxidoreductase (rxn00082_c0), EC 1.14.13.39
   NADPH + O2 + 2 N-(omega)-Hydroxyarginine ⇌ NADP + 5 H+ + 2 Citrulline + 2 NO  (cytosol)
   Genes: PSED_RS33030

150. aldehyde dehydrogenase (aminoacetaldehyde, NAD) (rxn05735_c0)
   H2O + NAD + Aminoacetaldehyde → NADH + Glycine + 2 H+  (cytosol)
   Genes: PSED_RS10860 and PSED_RS09020 and PSED_RS09530 and PSED_RS08570 and PSED_RS06950 and PSED_RS28935 and PSED_RS10865 and PSED_RS14890

151. aminopeptidase (rxn12643_c0), EC 3.4.13.18
   H2O + Ala-Leu → L-Alanine + L-Leucine  (cytosol)
   Genes: (PSED_RS11765 and PSED_RS26950 and PSED_RS23475) or PSED_RS22790 or PSED_RS17630 or PSED_RS09490

152. myristoyl-lipoteichoic acid synthesis (n=24), linked, glucose substituted (rxn10299_c0), EC 2.4.1.52
   24 UDP-glucose + Myristoyllipoteichoic acid (n=24), linked, unsubstituted ⇌ 24 UDP + Myristoyllipoteichoic acid (n=24), linked, glucose substituted  (cytosol)
   Genes: PSED_RS13840

153. FACOAL170(anteiso) (rxn05251_c0), EC 6.2.1.3
   ATP + CoA + fa12 → PPi + AMP + fa12coa  (cytosol)
   Genes: PSED_RS02520 and PSED_RS07955 and PSED_RS20455 and PSED_RS35565 and PSED_RS12930 and PSED_RS00640 and PSED_RS27100 and PSED_RS01475 and PSED_RS21080 and PSED_RS29500 and PSED_RS02835 and PSED_RS25500 and PSED_RS20495 and PSED_RS13110 and PSED_RS08000 and PSED_RS08915 and PSED_RS12710 and PSED_RS01270 and PSED_RS10445 and PSED_RS08045 and PSED_RS12320 and PSED_RS33710 and PSED_RS18670 and PSED_RS08055 and PSED_RS13375 and PSED_RS26435 and PSED_RS04280 and PSED_RS13845 and PSED_RS03160 and PSED_RS06740 and PSED_RS19925 and PSED_RS19480 and PSED_RS14615 and PSED_RS26315 and PSED_RS15005 and PSED_RS02575 and PSED_RS07770 and PSED_RS06665 and PSED_RS28190 and PSED_RS02750 and PSED_RS28055 and PSED_RS27305 and PSED_RS25115 and PSED_RS27430 and PSED_RS25880 and PSED_RS10365 and PSED_RS12845 and PSED_RS16790 and PSED_RS07470 and PSED_RS27470 and PSED_RS30965 and PSED_RS08015 and PSED_RS29580 and PSED_RS24490

154. Protein biosynthesis (rxn13782_c0)
   → Protein biosynthesis  (cytosol)
   Genes: PSED_RS27030 and PSED_RS26970 and PSED_RS27050 and PSED_RS27020 and PSED_RS26980 and PSED_RS09985 and PSED_RS27060 and PSED_RS19195 and PSED_RS23815 and PSED_RS27040 and PSED_RS26995 and PSED_RS08370 and PSED_RS27080 and PSED_RS19180 and PSED_RS27005 and PSED_RS19175 and PSED_RS33125 and PSED_RS17145 and PSED_RS26990 and PSED_RS09650 and PSED_RS17840 and PSED_RS30455 and PSED_RS08990 and PSED_RS27225 and PSED_RS09000 and PSED_RS33110 and PSED_RS27065 and PSED_RS30365 and PSED_RS23275 and PSED_RS26800 and PSED_RS27035 and PSED_RS11060 and PSED_RS33115 and PSED_RS26915 and PSED_RS17810 and PSED_RS21035 and PSED_RS27010 and PSED_RS26985 and PSED_RS19190 and PSED_RS26975 and PSED_RS09165 and PSED_RS10110 and PSED_RS23770 and PSED_RS33305 and PSED_RS26905 and PSED_RS33190 and PSED_RS28195 and PSED_RS01410 and PSED_RS17680 and PSED_RS10200 and PSED_RS27000 and PSED_RS27085 and PSED_RS23675 and PSED_RS08340 and PSED_RS27045 and PSED_RS26895 and PSED_RS26805 and PSED_RS26920 and PSED_RS09905 and PSED_RS09980 and PSED_RS27105 and PSED_RS27270 and PSED_RS27110 and PSED_RS26965 and PSED_RS26425 and PSED_RS23590 and PSED_RS18040 and PSED_RS08995 and PSED_RS26910 and PSED_RS27025 and PSED_RS04205 and PSED_RS30525 and PSED_RS23640 and PSED_RS27015 and PSED_RS27055

155. Poly(glycerol-phosphate) alpha-glucosyltransferase (rxn10193_c0), EC 2.4.1.52
   45 UDP-glucose + Prenol-45n teichoic acid ⇌ 45 UDP + Prenol-45n teichoic acid-glucose substituted  (cytosol)
   Genes: PSED_RS13840

156. FMNH2-dependent monooxygenase (butanesulfonate) (rxn08470_c0), EC 1.14.14.5
   O2 + FMNH2 + butanesulfonate → H2O + FMN + H+ + Sulfite + Butanal  (cytosol)
   Genes: PSED_RS22560 and PSED_RS11005 and PSED_RS11040

157. acyl-CoA dehydrogenase (decanoyl-CoA) (rxn10012_c0)
   NADH + H+ + (2E)-Decenoyl-CoA → NAD + Decanoyl-CoA  (cytosol)
   Genes: PSED_RS26200 and PSED_RS03690 and PSED_RS02645 and PSED_RS16805 and PSED_RS03700 and PSED_RS26190 and PSED_RS04690 and PSED_RS20020

158. anteisopentadecanoyl-lipoteichoic acid synthesis (n=24), linked, glucose substituted (rxn10305_c0), EC 2.4.1.52
   24 UDP-glucose + Anteisopentadecanoyllipoteichoic acid (n=24), linked, unsubstituted ⇌ 24 UDP + Anteisopentadecanoyllipoteichoic acid (n=24), linked, glucose substituted  (cytosol)
   Genes: PSED_RS13840

159. 2-Acetolactate methylmutase (rxn02187_c0), EC 5.4.99.3
   ALCTT ⇌ 2-Oxo-3-hydroxyisovalerate  (cytosol)
   Genes: PSED_RS09130
   KEGG R03052

160. 3-Oxooctodecanoyl-ACP:malonyl-[acyl-carrier-protein] C-acyltransferase (decarboxylating) (rxn05460_c0), EC 2.3.1.0
   hexadecanoyl-acp + Malonyl-acyl-carrierprotein- → CO2 + ACP + 3-Oxooctodecanoyl-ACP  (cytosol)
   Genes: PSED_RS10735 and PSED_RS10725 and PSED_RS02565

161. 3-Hydroxyoctodecanoyl-ACP:NADP+ oxidoreductase (rxn05461_c0), EC 1.1.1.0
   NADPH + H+ + 3-Oxooctodecanoyl-ACP ⇌ NADP + 3-Hydroxyoctodecanoyl-ACP  (cytosol)
   Genes: PSED_RS12280 and PSED_RS13040 and PSED_RS20485 and PSED_RS27425 and PSED_RS25580 and PSED_RS12965 and PSED_RS14625 and PSED_RS07435 and PSED_RS13370 and PSED_RS18590 and PSED_RS30735 and PSED_RS07410 and PSED_RS05835 and PSED_RS06810 and PSED_RS16925 and PSED_RS02525 and PSED_RS16780 and PSED_RS11190 and PSED_RS20935 and PSED_RS18615 and PSED_RS11390 and PSED_RS00780 and PSED_RS13390 and PSED_RS19475 and PSED_RS27490 and PSED_RS15590 and PSED_RS13385 and PSED_RS07740 and PSED_RS09070 and PSED_RS06830 and PSED_RS33685

162. isopentadecanoyl-lipoteichoic acid synthesis (n=24), linked, N-acetylglucosamine substituted (rxn10313_c0), EC 2.7.8.-
   24 UDP-N-acetylglucosamine + Isopentadecanoyllipoteichoic acid (n=24), linked, unsubstituted ⇌ 24 UDP + Isopentadecanoyllipoteichoic acid (n=24), linked, N-acetyl-D-glucosamine  (cytosol)
   Genes: PSED_RS08400

163. rxn04132 (rxn04132_c0)
   H2O + 5-Hydroxyisourate → CO2 + H+ + (R)-Allantoin  (cytosol)
   KEGG R06063

164. D-glucose aldose-ketose-isomerase (rxn00223_c0), EC 5.3.1.5
   D-Glucose ⇌ D-Fructose  (cytosol)
   Genes: PSED_RS05540
   KEGG R00307

165. ATP:D-fructose 6-phosphotransferase (rxn00547_c0), EC 2.7.1.1, 2.7.1.4
   ATP + D-Fructose ⇌ ADP + H+ + D-fructose-6-phosphate  (cytosol)
   Genes: PSED_RS25015
   KEGG R00760

166. D-mannose-6-phosphate aldose-ketose-isomerase (rxn00559_c0), EC 5.3.1.8
   D-mannose-6-phosphate ⇌ D-fructose-6-phosphate  (cytosol)
   Genes: PSED_RS25920
   KEGG R00772

167. diphosphate:D-fructose-6-phosphate 1-phosphotransferase (rxn00551_c0), EC 2.7.1.90
   PPi + D-fructose-6-phosphate ⇌ Phosphate + H+ + D-fructose-1,6-bisphosphate  (cytosol)
   Genes: PSED_RS07940
   KEGG R00764

168. D-glucose-6-phosphate aldose-ketose-isomerase (rxn00558_c0), EC 5.3.1.9
   D-glucose-6-phosphate ⇌ D-fructose-6-phosphate  (cytosol)
   Genes: PSED_RS10140
   KEGG R00771

169. isoheptadecanoyl-lipoteichoic acid synthesis (n=24), linked, N-acetylglucosamine substituted (rxn10310_c0), EC 2.7.8.-
   24 UDP-N-acetylglucosamine + Isoheptadecanoyllipoteichoic acid (n=24), linked, unsubstituted ⇌ 24 UDP + Isoheptadecanoyllipoteichoic acid (n=24), linked, N-acetyl-D-glucosamine  (cytosol)
   Genes: PSED_RS08400

170. FACOAL140(ISO) (rxn05247_c0), EC 6.2.1.3
   ATP + CoA + fa1 → PPi + AMP + fa1coa  (cytosol)
   Genes: PSED_RS02520 and PSED_RS07955 and PSED_RS20455 and PSED_RS35565 and PSED_RS12930 and PSED_RS00640 and PSED_RS27100 and PSED_RS01475 and PSED_RS21080 and PSED_RS29500 and PSED_RS02835 and PSED_RS25500 and PSED_RS20495 and PSED_RS08000 and PSED_RS08915 and PSED_RS12710 and PSED_RS12320 and PSED_RS01270 and PSED_RS08045 and PSED_RS10445 and PSED_RS33710 and PSED_RS18670 and PSED_RS08055 and PSED_RS13375 and PSED_RS26435 and PSED_RS04280 and PSED_RS13845 and PSED_RS14615 and PSED_RS06740 and PSED_RS19925 and PSED_RS19480 and PSED_RS03160 and PSED_RS26315 and PSED_RS15005 and PSED_RS02575 and PSED_RS07770 and PSED_RS29580 and PSED_RS06665 and PSED_RS28190 and PSED_RS02750 and PSED_RS28055 and PSED_RS27305 and PSED_RS27430 and PSED_RS25115 and PSED_RS25880 and PSED_RS10365 and PSED_RS16790 and PSED_RS12845 and PSED_RS07470 and PSED_RS27470 and PSED_RS30965 and PSED_RS08015 and PSED_RS13110 and PSED_RS24490

171. isotetradecanoyl-lipoteichoic acid synthesis (n=24), linked, glucose substituted (rxn10303_c0), EC 2.4.1.52
   24 UDP-glucose + Isotetradecanoyllipoteichoic acid (n=24), linked, unsubstituted ⇌ 24 UDP + Isotetradecanoyllipoteichoic acid (n=24), linked, glucose substituted  (cytosol)
   Genes: PSED_RS13840

172. 4-methyl-trans-pent-2-enoyl-ACP:NAD+ oxidoreductase (A-specific) (rxn05445_c0), EC 1.3.1.0
   NADH + H+ + 4-methyl-trans-pent-2-enoyl-ACP → NAD + 4-methyl-pentanoyl-ACP  (cytosol)
   Genes: PSED_RS16825

173. 4-methyl-pentanoyl-ACP:malonyl-[acyl-carrier-protein] C-acyltransferase (decarboxylating) (rxn05413_c0), EC 2.3.1.0
   Malonyl-acyl-carrierprotein- + 4-methyl-pentanoyl-ACP → CO2 + ACP + 6-methyl-3-oxo-heptanoyl-ACP  (cytosol)
   Genes: PSED_RS10735 and PSED_RS10725 and PSED_RS02565

174. 6-methyl-3-oxo-heptanoyl-ACP:NADP+ oxidoreductase (rxn05414_c0), EC 1.1.1.0
   NADPH + H+ + 6-methyl-3-oxo-heptanoyl-ACP ⇌ NADP + 6-methyl-3-hydroxy-heptanoyl-ACP  (cytosol)
   Genes: PSED_RS12280 and PSED_RS13040 and PSED_RS20485 and PSED_RS27425 and PSED_RS25580 and PSED_RS12965 and PSED_RS14625 and PSED_RS07435 and PSED_RS13370 and PSED_RS18590 and PSED_RS07410 and PSED_RS30735 and PSED_RS05835 and PSED_RS06810 and PSED_RS16925 and PSED_RS02525 and PSED_RS16780 and PSED_RS11190 and PSED_RS20935 and PSED_RS18615 and PSED_RS11390 and PSED_RS00780 and PSED_RS13390 and PSED_RS19475 and PSED_RS27490 and PSED_RS15590 and PSED_RS13385 and PSED_RS07740 and PSED_RS09070 and PSED_RS06830 and PSED_RS33685

175. 12-methyl-trans-tridec-2-enoyl-ACP:NAD+ oxidoreductase (A-specific) (rxn05449_c0), EC 1.3.1.0
   NADH + H+ + 12-methyl-trans-tridec-2-enoyl-ACP → NAD + 12-methyl-tridecanoyl-ACP  (cytosol)
   Genes: PSED_RS16825

176. 12-methyl-tridecanoyl-ACP:malonyl-[acyl-carrier-protein] C-acyltransferase (decarboxylating) (rxn05429_c0), EC 2.3.1.0
   Malonyl-acyl-carrierprotein- + 12-methyl-tridecanoyl-ACP → CO2 + ACP + 14-methyl-3-oxo-pentadecanoyl-ACP  (cytosol)
   Genes: PSED_RS10735 and PSED_RS10725 and PSED_RS02565

177. 14-methyl-3-oxo-pentadecanoyl-ACP:NADP+ oxidoreductase (rxn05430_c0), EC 1.1.1.0
   NADPH + H+ + 14-methyl-3-oxo-pentadecanoyl-ACP ⇌ NADP + 14-methyl-3-hydroxy-pentadecanoyl-ACP  (cytosol)
   Genes: PSED_RS12280 and PSED_RS13040 and PSED_RS20485 and PSED_RS27425 and PSED_RS25580 and PSED_RS12965 and PSED_RS14625 and PSED_RS07435 and PSED_RS13370 and PSED_RS18590 and PSED_RS30735 and PSED_RS07410 and PSED_RS05835 and PSED_RS06810 and PSED_RS16925 and PSED_RS02525 and PSED_RS16780 and PSED_RS11190 and PSED_RS20935 and PSED_RS18615 and PSED_RS11390 and PSED_RS00780 and PSED_RS13390 and PSED_RS19475 and PSED_RS15590 and PSED_RS07740 and PSED_RS13385 and PSED_RS27490 and PSED_RS09070 and PSED_RS06830 and PSED_RS33685

178. FACOAL170(ISO) (rxn05252_c0), EC 6.2.1.3
   ATP + CoA + fa11 → PPi + AMP + fa11coa  (cytosol)
   Genes: PSED_RS02520 and PSED_RS07955 and PSED_RS20455 and PSED_RS12930 and PSED_RS35565 and PSED_RS00640 and PSED_RS27100 and PSED_RS01475 and PSED_RS21080 and PSED_RS29500 and PSED_RS02835 and PSED_RS25500 and PSED_RS20495 and PSED_RS08000 and PSED_RS13110 and PSED_RS08915 and PSED_RS12710 and PSED_RS01270 and PSED_RS10445 and PSED_RS12320 and PSED_RS08045 and PSED_RS33710 and PSED_RS18670 and PSED_RS08055 and PSED_RS13375 and PSED_RS04280 and PSED_RS13845 and PSED_RS03160 and PSED_RS06740 and PSED_RS19925 and PSED_RS19480 and PSED_RS14615 and PSED_RS26315 and PSED_RS15005 and PSED_RS02575 and PSED_RS07770 and PSED_RS29580 and PSED_RS06665 and PSED_RS28190 and PSED_RS02750 and PSED_RS28055 and PSED_RS27305 and PSED_RS25115 and PSED_RS27430 and PSED_RS25880 and PSED_RS10365 and PSED_RS12845 and PSED_RS16790 and PSED_RS07470 and PSED_RS27470 and PSED_RS30965 and PSED_RS08015 and PSED_RS26435 and PSED_RS24490

179. isohexadecanoyl-lipoteichoic acid synthesis (n=24), linked, glucose substituted (rxn10306_c0), EC 2.4.1.52
   24 UDP-glucose + Isohexadecanoyllipoteichoic acid (n=24), linked, unsubstituted ⇌ 24 UDP + Isohexadecanoyllipoteichoic acid (n=24), linked, glucose substituted  (cytosol)
   Genes: PSED_RS13840

180. isoheptadecanoyl-lipoteichoic acid synthesis (n=24), linked, glucose substituted (rxn10301_c0), EC 2.4.1.52
   24 UDP-glucose + Isoheptadecanoyllipoteichoic acid (n=24), linked, unsubstituted ⇌ 24 UDP + Isoheptadecanoyllipoteichoic acid (n=24), linked, glucose substituted  (cytosol)
   Genes: PSED_RS13840

181. stearoyl-lipoteichoic acid synthesis (n=24), linked, N-acetylglucosamine substituted (rxn10309_c0), EC 2.7.8.-
   24 UDP-N-acetylglucosamine + Stearoyllipoteichoic acid (n=24), linked, unsubstituted ⇌ 24 UDP + Stearoyllipoteichoic acid (n=24), linked, N-acetyl-D-glucosamine  (cytosol)
   Genes: PSED_RS08400

182. FACOAL150(ISO) (rxn05249_c0), EC 6.2.1.3
   ATP + CoA + fa3 → PPi + AMP + fa3coa  (cytosol)
   Genes: PSED_RS02520 and PSED_RS07955 and PSED_RS20455 and PSED_RS35565 and PSED_RS12930 and PSED_RS00640 and PSED_RS27100 and PSED_RS01475 and PSED_RS21080 and PSED_RS29500 and PSED_RS02835 and PSED_RS25500 and PSED_RS20495 and PSED_RS08000 and PSED_RS08915 and PSED_RS12710 and PSED_RS12320 and PSED_RS10445 and PSED_RS08045 and PSED_RS01270 and PSED_RS33710 and PSED_RS18670 and PSED_RS08055 and PSED_RS13375 and PSED_RS26435 and PSED_RS04280 and PSED_RS13845 and PSED_RS14615 and PSED_RS06740 and PSED_RS19925 and PSED_RS19480 and PSED_RS03160 and PSED_RS26315 and PSED_RS15005 and PSED_RS02575 and PSED_RS07770 and PSED_RS29580 and PSED_RS06665 and PSED_RS28190 and PSED_RS02750 and PSED_RS28055 and PSED_RS27305 and PSED_RS27430 and PSED_RS25115 and PSED_RS25880 and PSED_RS10365 and PSED_RS16790 and PSED_RS12845 and PSED_RS07470 and PSED_RS27470 and PSED_RS30965 and PSED_RS08015 and PSED_RS13110 and PSED_RS24490

183. Dihydrolipoamide:NAD+ oxidoreductase (rxn01241_c0), EC 1.8.1.4
   NAD + Dihydrolipoamide ⇌ NADH + H+ + Lipoamide  (cytosol)
   Genes: PSED_RS22800 or (PSED_RS26280 and PSED_RS16515)
   KEGG R01698

184. isohexadecanoyl-lipoteichoic acid synthesis (n=24), linked, N-acetylglucosamine substituted (rxn10315_c0), EC 2.7.8.-
   24 UDP-N-acetylglucosamine + Isohexadecanoyllipoteichoic acid (n=24), linked, unsubstituted ⇌ 24 UDP + Isohexadecanoyllipoteichoic acid (n=24), linked, N-acetyl-D-glucosamine  (cytosol)
   Genes: PSED_RS08400

185. 8-methyl-trans-non-2-enoyl-ACP:NAD+ oxidoreductase (A-specific) (rxn05447_c0), EC 1.3.1.0
   NADH + H+ + 8-methyl-trans-non-2-enoyl-ACP → NAD + 8-methyl-nonanoyl-ACP  (cytosol)
   Genes: PSED_RS16825

186. 8-methyl-nonanoyl-ACP:malonyl-[acyl-carrier-protein] C-acyltransferase (decarboxylating) (rxn05421_c0), EC 2.3.1.0
   Malonyl-acyl-carrierprotein- + 8-methyl-nonanoyl-ACP → CO2 + ACP + 10-methyl-3-oxo-undecanoyl-ACP  (cytosol)
   Genes: PSED_RS10735 and PSED_RS10725 and PSED_RS02565

187. 10-methyl-3-oxo-undecanoyl-ACP:NADP+ oxidoreductase (rxn05422_c0), EC 1.1.1.0
   NADPH + H+ + 10-methyl-3-oxo-undecanoyl-ACP ⇌ NADP + 10-methyl-3-hydroxy-undecanoyl-ACP  (cytosol)
   Genes: PSED_RS12280 and PSED_RS13040 and PSED_RS20485 and PSED_RS27425 and PSED_RS25580 and PSED_RS12965 and PSED_RS14625 and PSED_RS07435 and PSED_RS13370 and PSED_RS18590 and PSED_RS30735 and PSED_RS07410 and PSED_RS05835 and PSED_RS06810 and PSED_RS16925 and PSED_RS02525 and PSED_RS16780 and PSED_RS11190 and PSED_RS20935 and PSED_RS18615 and PSED_RS00780 and PSED_RS11390 and PSED_RS13390 and PSED_RS27490 and PSED_RS15590 and PSED_RS07740 and PSED_RS19475 and PSED_RS13385 and PSED_RS09070 and PSED_RS06830 and PSED_RS33685

188. 1,4-alpha-glucan-branching enzyme (rxn05740_c0)
   Phosphate + Glycogen ⇌ Glucose-1-phosphate + glycogen(n-1)  (cytosol)
   Genes: PSED_RS08675

189. acyl-CoA dehydrogenase (dodecanoyl-CoA) (rxn10013_c0)
   NADH + H+ + (2E)-Dodecenoyl-CoA → NAD + Lauroyl-CoA  (cytosol)
   Genes: PSED_RS26200 and PSED_RS03690 and PSED_RS02645 and PSED_RS16805 and PSED_RS03700 and PSED_RS26190 and PSED_RS04690 and PSED_RS20020

190. rxn04133 (rxn04133_c0)
   H2O + 5-Hydroxyisourate → CO2 + H+ + Allantoin  (cytosol)
   KEGG R06064

191. Allantoin amidohydrolase (rxn01748_c0), EC 3.5.2.5
   H2O + Allantoin ⇌ Allantoate  (cytosol)
   Genes: PSED_RS08810 and PSED_RS20975
   KEGG R02424

192. stearoyl-lipoteichoic acid synthesis (n=24), linked, glucose substituted (rxn10300_c0), EC 2.4.1.52
   24 UDP-glucose + Stearoyllipoteichoic acid (n=24), linked, unsubstituted ⇌ 24 UDP + Stearoyllipoteichoic acid (n=24), linked, glucose substituted  (cytosol)
   Genes: PSED_RS13840

193. myristoyl-lipoteichoic acid synthesis (n=24), linked, N-acetylglucosamine substituted (rxn10308_c0), EC 2.7.8.-
   24 UDP-N-acetylglucosamine + Myristoyllipoteichoic acid (n=24), linked, unsubstituted ⇌ 24 UDP + Myristoyllipoteichoic acid (n=24), linked, N-acetyl-D-glucosamine  (cytosol)
   Genes: PSED_RS08400

194. Cystathionine L-homocysteine-lyase (deaminating) (rxn00950_c0), EC 4.4.1.8
   H2O + Cystathionine → NH3 + Pyruvate + Homocysteine  (cytosol)
   Genes: PSED_RS01540
   KEGG R01285

195. 2-Acetolactate pyruvate-lyase (carboxylating) (rxn02185_c0), EC 2.2.1.6
   TPP + ALCTT ⇌ Pyruvate + 2-Hydroxyethyl-ThPP  (cytosol)
   Genes: PSED_RS09120 and PSED_RS09125
   KEGG R03050

196. (S)-2-Aceto-2-hydroxybutanoate pyruvate-lyase (carboxylating) (rxn03194_c0), EC 2.2.1.6
   2-Oxobutyrate + 2-Hydroxyethyl-ThPP ⇌ TPP + 2-Aceto-2-hydroxybutanoate  (cytosol)
   Genes: PSED_RS09120 and PSED_RS09125
   KEGG R04673

197. trans-Octodec-2-enoyl-ACP:NAD+ oxidoreductase (A-specific) (rxn05464_c0), EC 1.3.1.0
   NADH + H+ + trans-Octodec-2-enoyl-ACP → NAD + Octodecanoyl-ACP  (cytosol)
   Genes: PSED_RS16825

198. 2-Methylpropanoyl-CoA:oxygen 2,3-oxidoreductase (rxn01923_c0), EC 1.3.99.2
   O2 + 2 Isobutyryl-CoA → 2 H2O + 2 Methacrylyl-CoA  (cytosol)
   Genes: PSED_RS14630 and PSED_RS20535 and PSED_RS14745 and PSED_RS08535 and PSED_RS26100 and PSED_RS07900 and PSED_RS30895 and PSED_RS20475 and PSED_RS13685 and PSED_RS12890 and PSED_RS05935 and PSED_RS22690 and PSED_RS06755 and PSED_RS02550 and PSED_RS27420 and PSED_RS31320 and PSED_RS11010 and PSED_RS19980 and PSED_RS02620 and PSED_RS18320 and PSED_RS23935 and PSED_RS08925 and PSED_RS02640 and PSED_RS33520

199. isotetradecanoyl-lipoteichoic acid synthesis (n=24), linked, N-acetylglucosamine substituted (rxn10312_c0), EC 2.7.8.-
   24 UDP-N-acetylglucosamine + Isotetradecanoyllipoteichoic acid (n=24), linked, unsubstituted ⇌ 24 UDP + Isotetradecanoyllipoteichoic acid (n=24), linked, N-acetyl-D-glucosamine  (cytosol)
   Genes: PSED_RS08400

200. palmitoyl-1-acylglycerol-3-phosphate O-acyltransferase (rxn10211_c0), EC 2.3.1.51
   Palmitoyl-CoA + 1-hexadecanoyl-sn-glycerol 3-phosphate → CoA + 1,2-dihexadecanoyl-sn-glycerol 3-phosphate  (cytosol)
   Genes: PSED_RS08890 and PSED_RS23430 and PSED_RS13885 and PSED_RS32445 and PSED_RS09220 and PSED_RS18995

201. 2-octaprenyl-6-methoxyphenol hydroxylase (rxn12224_c0)
   O2 + 2-Octaprenyl-6-methoxyphenol → H2O + 2-Octaprenyl-6-methoxy-1,4-benzoquinone  (cytosol)

202. 2-octaprenylphenol hydroxylase (rxn12225_c0)
   O2 + 2 2-Octaprenylphenol → 2 2-Octaprenyl-6-hydroxyphenol  (cytosol)

203. Adenosine 3',5'-bisphosphate 3'-phosphohydrolase (rxn00137_c0), EC 3.1.3.7
   H2O + Adenosine 3-5-bisphosphate → Phosphate + AMP  (cytosol)
   KEGG R00188

204. stearoyl-cardiolipin synthase (rxn10336_c0)
   2 Phosphatidylglycerol dioctadecanoyl → Glycerol + Stearoylcardiolipin (B. subtilis)  (cytosol)

205. 4-hydroxy-benzyl-alcohol dehydrogenase (rxn12239_c0)
   NAD + 4-Hydroxy-benzylalcohol → NADH + H+ + p-Hydroxybenzaldehyde  (cytosol)

206. S-Adenosyl-L-methionine hydrolase (rxn00125_c0), EC 3.3.1.2
   H+ + 5-Methylthioadenosine + L-Homoserine → H2O + S-Adenosyl-L-methionine  (cytosol)
   KEGG R00175

207. Methyltransferase (rxn11944_c0), EC 2.1.1.-
   S-Adenosyl-L-methionine + Tetrahydropteroyltri-L-glutamate → S-Adenosyl-homocysteine + H+ + 5-Methyltetrahydropteroyltri-L-glutamate  (cytosol)
   Genes: PSED_RS14275 and PSED_RS10570

208. peptide-methionine:thioredoxin-disulfide S-oxidoreductase (rxn07438_c0), EC 1.8.4.12
   H2O + trdox + Peptide-L-methionine ⇌ trdrd + Peptide-L-methionine (R)-S-oxide  (cytosol)
   Genes: PSED_RS14500
   KEGG R07607

209. hydrogen peroxide reductase (thioredoxin) (rxn09296_c0), EC 1.11.1.-
   H2O2 + trdrd → 2 H2O + trdox  (cytosol)
   Genes: PSED_RS02305 and PSED_RS11110 and PSED_RS19415 and PSED_RS33245 and PSED_RS26515 and PSED_RS17385